One subsystem of Lactobacillus brevis KB290 (Tjmoutinho/Lactobacillus), a genome-scale metabolic model of Levilactobacillus brevis KB290: 10 reactions and 10 genes.
The model file names no subsystems; reactions are grouped by the subsystem or pathway that their identifiers have in BiGG, VMH, KEGG or MetaCyc, so a group may be only a fragment of its pathway.

- ATP + Glycerate ⇌ ADP + H+ + 3-Phosphoglycerate in the cytosol. ATP:(R)-glycerate 3-phosphotransferase (EC 2.7.1.31), encoded by 1001583_._3_._peg_._415.
- NADP + Glycerate ⇌ NADPH + H+ + Hydroxypyruvate in the cytosol. D-Glycerate:NADP+ 2-oxidoreductase (EC 1.1.1.79, 1.1.1.81), encoded by (1001583_._3_._peg_._1445 or 1001583_._3_._peg_._2255) or (1001583_._3_._peg_._1445 or 1001583_._3_._peg_._2255).
- NAD + Glycerate ⇌ NADH + H+ + Hydroxypyruvate in the cytosol. D-Glycerate:NAD+ 2-oxidoreductase (EC 1.1.1.26, 1.1.1.29, 1.1.1.81), encoded by (1001583_._3_._peg_._1445 or 1001583_._3_._peg_._2255) or (1001583_._3_._peg_._1445 or 1001583_._3_._peg_._2255) or (1001583_._3_._peg_._1445 or 1001583_._3_._peg_._2255).
- ATP + L-Homoserine ⇌ ADP + H+ + O-Phospho-L-homoserine in the cytosol. ATP:L-homoserine O-phosphotransferase (EC 2.7.1.39), encoded by 1001583_._3_._peg_._549.
- NADP + Choline ⇌ NADPH + H+ + Betaine aldehyde in the cytosol. rxn12191 (EC 1.1.1.-, 1.1.1.1), encoded by 1001583_._3_._peg_._1092 or 1001583_._3_._peg_._113 or 1001583_._3_._peg_._254 or 1001583_._3_._peg_._940.
- NAD + Choline ⇌ NADH + H+ + Betaine aldehyde in the cytosol. choline dehydrogenase (EC 1.1.1.1), encoded by 1001583_._3_._peg_._1092 or 1001583_._3_._peg_._113 or 1001583_._3_._peg_._254 or 1001583_._3_._peg_._940.
- Homocysteine + BET → L-Methionine + Dimethylglycine in the cytosol. Trimethylaminoacetate:L-homosysteine S-methyltransferase (EC 2.1.1.5), no gene assigned.
- S-Adenosyl-homocysteine + H+ + Sarcosine → S-Adenosyl-L-methionine + Glycine in the cytosol. S-Adenosyl-L-methionine:glycine N-methyltransferase (EC 2.1.1.156, 2.1.1.162, 2.1.1.20), no gene assigned.
- H2O + Glycine + 5-10-Methylenetetrahydrofolate ⇌ L-Serine + Tetrahydrofolate in the cytosol. 5,10-Methylenetetrahydrofolate:glycine hydroxymethyltransferase (EC 2.1.2.1), encoded by 1001583_._3_._peg_._769.
- Glycine + L-Arginine ⇌ Ornithine + Glycocyamine in the cytosol. L-Arginine:glycine amidinotransferase (EC 2.1.4.1), encoded by 1001583_._3_._peg_._1202.

Subsystem: Glycine, serine and threonine metabolism